One subsystem of SRR9221899.asm1 (Gibbons-Lab/2021_microbiome_course_data), a genome-scale metabolic model of an organism or community that the file does not name: 10 reactions and 1 gene.
The model file names no subsystems; reactions are grouped by the subsystem or pathway that their identifiers have in BiGG, VMH, KEGG or MetaCyc, so a group may be only a fragment of its pathway.

- H+ + 2 Nicotinamide adenine dinucleotide phosphate - reduced + 2 4 6 Trinitrotoluene → 4 Hydroxylamino 2 6 dinitrotoluene + H2O + 2 Nicotinamide adenine dinucleotide phosphate in the cytosol. TNT nitroreductase 4 Hydroxylamino 2 6 dinitrotoluene, encoded by k79_71_13.
- 4 Hydroxylamino 2 6 dinitrotoluene + 2 4 6 trinitrotoluene Meisenheimer dihydride complex → N N bis 3 5 dinitrotolyl amine + H2O + Nitrite in the cytosol. 2 4 6 dinitrotoluene meisenheimer dihydrideTNT derived hydroxylamines condensation, spontaneous (no gene).
- N N bis 3 5 dinitrotolyl amine [cytosol] + H+ [periplasm] → N N bis 3 5 dinitrotolyl amine [extracellular space] + H+ [cytosol]. N N bis 3 5 dinitrotolyl  amine extrusion pump, no gene assigned.
- H+ + 2 Nicotinamide adenine dinucleotide - reduced + 2 4 6 Trinitrotoluene → 4 Hydroxylamino 2 6 dinitrotoluene + H2O + 2 Nicotinamide adenine dinucleotide in the cytosol. TNT nitroreductase 4 Hydroxylamino 2 6 dinitrotoluene, encoded by k79_71_13.
- H+ + 2 Nicotinamide adenine dinucleotide phosphate - reduced + 2 4 6 Trinitrotoluene → 2 Hydroxylamino 4 6 dinitrotoluene + H2O + 2 Nicotinamide adenine dinucleotide phosphate in the cytosol. TNT nitroreductase 2 Hydroxylamino 4 6 dinitrotoluene, encoded by k79_71_13.
- 2 Hydroxylamino 4 6 dinitrotoluene + 2 4 6 trinitrotoluene Meisenheimer dihydride complex → N 2 methyl 3 5 dinitrophenyl 4 methyl 3 5 dinitroaniline + H2O + Nitrite in the cytosol. 2 4 6 dinitrotoluene meisenheimer dihydrideTNT derived hydroxylamines condensation, spontaneous (no gene).
- N 2 methyl 3 5 dinitrophenyl 4 methyl 3 5 dinitroaniline [cytosol] + H+ [periplasm] → N 2 methyl 3 5 dinitrophenyl 4 methyl 3 5 dinitroaniline [extracellular space] + H+ [cytosol]. N  2 methyl 3 5 dinitrophenyl  4 methyl 3 5 dinitroaniline extrusion pump, no gene assigned.
- H+ + 2 Nicotinamide adenine dinucleotide - reduced + 2 4 6 Trinitrotoluene → 2 Hydroxylamino 4 6 dinitrotoluene + H2O + 2 Nicotinamide adenine dinucleotide in the cytosol. TNT nitroreductase 2 Hydroxylamino 4 6 dinitrotoluene, encoded by k79_71_13.
- H+ + Nicotinamide adenine dinucleotide phosphate - reduced + 2 2 4 6 Trinitrotoluene → Nicotinamide adenine dinucleotide phosphate + 2 2 4 6 Trinitrotoluene Meisenheimer monohydride complex in the cytosol. TNT nitroreductase Meisenheimer monohydride complex forming, encoded by k79_71_13.
- H+ + Nicotinamide adenine dinucleotide phosphate - reduced + 2 2 4 6 Trinitrotoluene Meisenheimer monohydride complex → Nicotinamide adenine dinucleotide phosphate + 2 2 4 6 trinitrotoluene Meisenheimer dihydride complex in the cytosol. TNT nitroreductase Meisenheimer dihydride complex forming, encoded by k79_71_13.

Subsystem: Xenobiotic tolerance